Cardiolipin Biosynthesis CL(18:2(9Z,12Z)/20:5(5Z,8Z,11Z,14Z,17Z)/20:3(11Z,14Z,17Z)/22:6(4Z,7Z,10Z,13Z,16Z,19Z)) (SMP0658491)

Organism: Rattus norvegicus
Category: Metabolite Pathway / Metabolic

Description
Cardiolipin (CL) is an important component of the inner mitochondrial membrane where it constitutes about 20% of the total lipid composition. It is essential for the optimal function of numerous enzymes that are involved in mitochondrial energy metabolism (Wikipedia). Cardiolipin biosynthesis occurs mainly in the mitochondria, but there also exists an alternative synthesis route for CDP-diacylglycerol that takes place in the endoplasmic reticulum. This second route may supplement this pathway. All membrane-localized enzymes are coloured dark green in the image. First, dihydroxyacetone phosphate (or glycerone phosphate) from glycolysis is used by the cytosolic enzyme glycerol-3-phosphate dehydrogenase [NAD(+)] to synthesize sn-glycerol 3-phosphate. Second, the mitochondrial outer membrane enzyme glycerol-3-phosphate acyltransferase esterifies an acyl-group to the sn-1 position of sn-glycerol 3-phosphate to form 1-acyl-sn-glycerol 3-phosphate (lysophosphatidic acid or LPA). Third, the enzyme 1-acyl-sn-glycerol-3-phosphate acyltransferase converts LPA into phosphatidic acid (PA or 1,2-diacyl-sn-glycerol 3-phosphate) by esterifying an acyl-group to the sn-2 position of the glycerol backbone. PA is then transferred to the inner mitochondrial membrane to continue cardiolipin synthesis. Fourth, magnesium-dependent phosphatidate cytidylyltransferase catalyzes the conversion of PA into CDP-diacylglycerol. Fifth, CDP-diacylglycerol--glycerol-3-phosphate 3-phosphatidyltransferase synthesizes phosphatidylglycerophosphate (PGP). Sixth, phosphatidylglycerophosphatase and protein-tyrosine phosphatase dephosphorylates PGP to form phosphatidylglycerol (PG). Last, cardiolipin synthase catalyzes the synthesis of cardiolipin by transferring a phosphatidyl group from a second CDP-diacylglycerol to PG. It requires a divalent metal cation cofactor.

References
PMID 15057822, PMID 22673903, PMID 15489334, PMID 15632090